One subsystem of Path2Models BMID000000141139, a genome-scale metabolic model of Stenotrophomonas maltophilia (strain R551-3): 6 reactions and 2 genes.
The model assigns no subsystems; reactions are grouped by the KEGG pathway of their KEGG reaction, so a group may be only a fragment of its pathway. Arrows are two-way because the pipeline did not curate directions.

- 1-alkyl-sn-glycero-3-phosphocholine + fatty acid anion ⇌ 2-acyl-1-alkyl-sn-glycero-3-phosphocholine + H2O in the intracellular. Plasmanylcholine 2-acylhydrolase (EC 3.1.1.4), encoded by Smal_2651.
- 1-alkyl-sn-glycero-3-phosphocholine + acyl-CoA ⇌ CoA + 2-acyl-1-alkyl-sn-glycero-3-phosphocholine in the intracellular. Acyl-CoA:1-alkyl-sn-glycero-3-phosphocholine O-acyltransferase (EC 2.3.1.23, 2.3.1.63), encoded by Smal_2651.
- 1-(alk-1-enyl)-sn-glycero-3-phosphoethanolamine + fatty acid anion ⇌ 1-(alk-1-enyl)-2-acyl-sn-glycero-3-phosphoethanolamine + H2O in the intracellular. Plasmenylethanolamine 2-acylhydrolase (EC 3.1.1.4), encoded by Smal_2651.
- H(+) + phosphoethanolamine + 1-O-(alk-1-enyl)-2-O-acylglycerol ⇌ 1-(alk-1-enyl)-2-acyl-sn-glycero-3-phosphoethanolamine + H2O in the intracellular. Plasmenylethanolamine ethanolamine phosphohydrolase (EC 3.1.4.3), encoded by Smal_1494.
- CoA + 1-(alk-1-enyl)-2-acyl-sn-glycero-3-phosphoethanolamine ⇌ acyl-CoA + 1-(alk-1-enyl)-sn-glycero-3-phosphoethanolamine in the intracellular. Acyl-CoA:1-alkenylglycerophosphoethanolamine O-acyltransferase (EC 2.3.1.121), encoded by Smal_2651.
- H(+) + 1-(alk-1-enyl)-2-acyl-sn-glycero-3-phosphoethanolamine + CMP ⇌ 1-O-(alk-1-enyl)-2-O-acylglycerol + CDP-ethanolamine(1-) in the intracellular. R07384 (EC 2.7.8.1), encoded by Smal_1494.

Subsystem: Ether lipid metabolism